NAD METABOLISM in an organism or community that the file does not name
Subsystem of reduced_model_S13 (LewisLabUCSD/iCHO3K), a genome-scale metabolic model of an organism or community that the file does not name. It holds 23 reactions and 44 genes.

1. glyceraldehyde-3-phosphate dehydrogenase (NADH Repair) (GAPD2)
   h2o + NADH → (R)-Nadhx(2-)  (mitochondrion)
   Genes: Gapdh

2. NAD(P)h_x epimerase (NAX1)
   (R)-Nadhx(2-) → (6s)-6-beta-hydroxy-1,4,5,6-tetrahydronicotinamide-adenine dinucleotide  (mitochondrion)
   Genes: Naxe

3. NAD(P)h_x dehydratase (NAXE1)
   atp c10h12n5o13p3 + (6s)-6-beta-hydroxy-1,4,5,6-tetrahydronicotinamide-adenine dinucleotide → H+ + NADH + adp c10h12n5o10p2 + phosphate  (mitochondrion)
   Genes: Naxd

4. glyceraldehyde-3-phosphate dehydrogenase (NADPH Repair) (GAPD3)
   h2o + NADPH → (R)-Nadphx  (mitochondrion)
   Genes: Gapdh

5. NAD(P)h_x epimerase (NAX2)
   (R)-Nadphx → (S)-Nadphx  (mitochondrion)
   Genes: Naxe

6. NAD(P)h_x dehydratase (NAXE2)
   atp c10h12n5o13p3 + (S)-Nadphx → H+ + NADPH + adp c10h12n5o10p2 + phosphate  (mitochondrion)
   Genes: Naxd

7. NAD kinase, mitochondrial (NADKm), EC 2.7.1.23
   NAD+ + atp c10h12n5o13p3 → H+ + NADP+ + adp c10h12n5o10p2  (mitochondrion)
   Genes: Nadk2

8. BiGGRxn81
   NAD+ + dgtp c10h12n5o13p3 ⇌ H+ + NADP+ + dgdp c10h12n5o10p2  (cytosol)
   Genes: Nadk2

9. BiGGRxn71
   h2o [mitochondrion] + NAD+ [mitochondrion] ⇌ H+ [mitochondrion] + adpribose c15h21n5o14p2 [cytosol] + nicotinamide [mitochondrion]
   Genes: Sirt4 or Sirt7 or Sirt3 or Sirt1 or Acer3 or Sirt5 or Sirt2 or Naaa

10. BiGGRxn72
   h2o + NADP+ ⇌ NAD+ + phosphate  (mitochondrion)
   Genes: Ctdspl2 or Inpp5f or LOC100758638 or Ptpdc1 or Pxylp1 or Sgpp2 or Sacm1l or Fig4 or Plpp6 or LOC107977536 or LOC107977589

11. NAD+:Protein-L-Arginine ADP-D-Ribosyltransferase (HMR_7623)
   NAD+ + protein-l-arginine → H+ + protein-omega-n-(adenosine-5'-diphosphate-d-ribosyl)-l-arginine + nicotinamide  (cytosol)
   Genes: Sirt6 or Art4 or Art1 or Art5

12. NMN synthetase (NMNS), EC 2.4.2.12
   H+ + 5-phospho-alpha-d-ribose 1-diphosphate + nicotinamide → diphosphate + nmn c11h14n2o8p  (cytosol)
   Genes: Nampt

13. Nicotinamide-Nucleotide Adenylyltransferase (NMNATr)
   atp c10h12n5o13p3 + H+ + nmn c11h14n2o8p ⇌ diphosphate + NAD+  (cytosol)
   Genes: Nmnat3 or Nmnat2 or Nmnat2

14. purine-nucleoside phosphorylase (PNP), EC 2.4.2, 2.4.2.1
   phosphate + n ribosylnicotinamide c11h15n2o5 ⇌ H+ + alpha-d-ribose 1-phosphate + nicotinamide  (cytosol)
   Genes: Pnp

15. nucleotide phosphatase (NP1), EC 2.4.2.1
   H+ + alpha-d-ribose 1-phosphate + nicotinate → phosphate + nicotinate d-ribonucleoside  (cytosol)
   Genes: Pnp

16. Nicotinate D-Ribonucleoside Kinase (NICRNS), EC 2.7.1.173
   atp c10h12n5o13p3 + nicotinate d-ribonucleoside → H+ + adp c10h12n5o10p2 + nicotinate d-ribonucleotide  (cytosol)

17. nicotinate phosphoribosyltransferase (NACPRT)
   atp c10h12n5o13p3 + h2o + 5-phospho-alpha-d-ribose 1-diphosphate + nicotinate ⇌ diphosphate + phosphate + adp c10h12n5o10p2 + nicotinate d-ribonucleotide  (cytosol)
   Genes: Naprt

18. Nicotinate-Nucleotide Adenylyltransferase (NNATr), EC 2.7.7.1, 2.7.7.18
   atp c10h12n5o13p3 + H+ + nicotinate d-ribonucleotide → diphosphate + deamino-nad+  (cytosol)
   Genes: Nmnat3 or Nmnat2 or Nmnat2 or Nmnat1

19. NAD synthase (glutamine-hydrolysing) (NADS2), EC 6.3.5.1
   atp c10h12n5o13p3 + h2o + l-glutamine + deamino-nad+ → amp c10h12n5o7p + H+ + diphosphate + l-glutamate(1-) + NAD+  (cytosol)
   Genes: Nadsyn1

20. Nicotinate D-Ribonucleotide Phosphohydrolase (NT5C), EC 3.1.3.-, 3.1.3.5
   h2o + nicotinate d-ribonucleotide → phosphate + nicotinate d-ribonucleoside  (cytosol)
   Genes: Nt5e or Nt5c2 or Nt5c1a or Nt5c or Nt5c1b or Nt5c3a

21. NAD kinase (NADK), EC 2.7.1.23
   atp c10h12n5o13p3 + NAD+ → H+ + NADP+ + adp c10h12n5o10p2  (cytosol)
   Genes: Nadk

22. nicotinate-nucleotide diphosphorylase (carboxylating) (NNDPR), EC 2.4.2.19
   2 H+ + 5-phospho-alpha-d-ribose 1-diphosphate + quinolinic acid → diphosphate + co2 + nicotinate d-ribonucleotide  (cytosol)
   Genes: Qprt

23. ribosylnicotinamide kinase (RNMK), EC 2.7.1.22
   atp c10h12n5o13p3 + n ribosylnicotinamide c11h15n2o5 → H+ + adp c10h12n5o10p2 + nmn c11h14n2o8p  (cytosol)
   Genes: LOC100751894 or Nmrk2

Genes: Gapdh, Nadk2, Naxe, Naxd, Sirt4, Sirt7, Sirt3, Sirt1, Acer3, Sirt5, Sirt2, Naaa, Ctdspl2, Inpp5f, LOC100758638, Ptpdc1, Pxylp1, Sgpp2, Sacm1l, Fig4, Plpp6, LOC107977536, LOC107977589, Sirt6, Art4, Art1, Art5, Naprt, Nadk, Nadsyn1, Nmnat3, Nmnat2, Nampt, Nmnat1, Qprt, Pnp, Nt5e, Nt5c2, Nt5c1a, Nt5c, Nt5c1b, Nt5c3a, LOC100751894, Nmrk2